SRR9220540.asm1 (Gibbons-Lab/2021_microbiome_course_data): Folate biosynthesis
Organism: an organism or community that the file does not name
5 reactions and 6 genes.
The model file names no subsystems; reactions are grouped by the subsystem or pathway that their identifiers have in BiGG, VMH, KEGG or MetaCyc, so a group may be only a fragment of its pathway.

1. Dihydrofolate:NAD+ oxidoreductase (DHFOR), EC 1.5.1.3
   Folate + H+ + NADH -> 7,8-Dihydrofolate + NAD+  (cytosol)
   Genes: k141_1292_9 or k141_1397_5

2. Dihydroneopterin aldolase (DHNPA_1)
   Dihydroneopterin -> 2 Amino 4 hydroxy 6 hydroxymethyl 7 8 dihydropteridine + Glycolaldehyde  (cytosol)
   Genes: k141_116_9 or k141_496_21

3. Dihydropteroate synthase (DHPS)
   2 Amino 4 hydroxy 6 hydroxymethyl 7 8 dihydropteridine + 4-Aminobenzoate -> Dihydropteroate + H2O  (cytosol)
   Genes: k141_1405_2 or k141_585_46

4. 5,6,7,8-Tetrahydrofolate:NAD+ oxidoreductase (THFOR1), EC 1.5.1.3
   Folate + 2 H+ + 2 NADH -> 2 NAD+ + 5,6,7,8-Tetrahydrofolate  (cytosol)
   Genes: k141_1292_9 or k141_1397_5

5. 5,6,7,8-Tetrahydrofolate:NADP+ oxidoreductase (THFOR2), EC 1.5.1.3
   Folate + 2 H+ + 2 NADPH -> 2 NADP+ + 5,6,7,8-Tetrahydrofolate  (cytosol)
   Genes: k141_1292_9 or k141_1397_5

Genes: k141_1292_9, k141_1397_5, k141_116_9, k141_496_21, k141_1405_2, k141_585_46